One subsystem of AGORA2 Escherichia coli P0304777 14, a genome-scale metabolic model of Escherichia coli P0304777 14, version 2.01: 7 reactions and 10 genes.

reaction | equation | compartment | EC | gene rule | PMID
N-acetylglutamate synthase | Acetyl-CoA + L-glutamate → N-acetyl-L-glutamate(2-) + CoA + H+ | cytosol | 2.3.1.1 | 1116175.3.3325_1.peg | -
Acetylornithine deacetylase, reversible | N(2)-acetyl-L-ornithine + H2O ⇌ Acetate + Ornithine | cytosol | 3.5.1.14, 3.5.1.16 | 1116175.3.1671_14.peg or 1116175.3.2110_10.peg or 1116175.3.3152_14.peg or 1116175.3.3873.peg | -
ornithine carbamoyltransferase | Carbamoyl phosphate + Ornithine ⇌ L-citrulline + H+ + phosphate | cytosol | 2.1.3.3 | 1116175.3.4886_21.peg | -
Ornithine Decarboxylase | H+ + Ornithine → CO2 + Putrescine | cytosol | 4.1.1.17 | ECP030477714_RS04830 or ECP030477714_RS17730 | -
Spermidine Synthase | S-Adenosylmethioninamine + Putrescine → 5-Methylthioadenosine + H+ + Spermidine | cytosol | 2.5.1.16 | ECP030477714_RS02140 | -
N-acetyl-g-glutamyl-phosphate reductase | 2-acetamido-5-oxopentanoate + NADP+ + phosphate ⇌ N-acetyl-L-gamma-glutamyl phosphate(3-) + H+ + NADPH | cytosol | 1.2.1.38 | 1116175.3.4572.peg | -
L-Glutamate 5-Semialdehyde Dehydratase (Spontaneous) | L-Glutamate 5-semialdehyde → 1-Pyrroline-5-carboxylate + H2O + H+ | cytosol | - | - | -

Genes: 1116175.3.3325_1.peg, 1116175.3.1671_14.peg, 1116175.3.2110_10.peg, 1116175.3.3152_14.peg, 1116175.3.3873.peg, 1116175.3.4572.peg, 1116175.3.4886_21.peg, ECP030477714_RS04830, ECP030477714_RS17730, ECP030477714_RS02140

Subsystem: Urea cycle